De Novo Triacylglycerol Biosynthesis TG(16:1(9Z)/18:1(9Z)/24:0) (SMP0089577, PW090597)

Organism: Rattus norvegicus
Category: Metabolite Pathway / Metabolic

Summary
A triglyceride (TG, triacylglycerol, TAG, or triacylglyceride) is an ester derived from glycerol and three fatty acids. Triglycerides are the main constituents of body fat in humans and other animals, as well as vegetable fat. They are also present in the blood to enable the bidirectional transference of adipose fat and blood glucose from the liver, and are a major component of human skin oils (Wikipedia). De novo biosynthesis of triglycerides is also known as the phosphatidic acid pathway, and it is mainly associated with the liver and adipose tissue. All membrane-localized enzymes are coloured dark green in the image. First, dihydroxyacetone phosphate (or glycerone phosphate) from glycolysis is used by the cytosolic enzyme glycerol-3-phosphate dehydrogenase [NAD(+)] to synthesize sn-glycerol 3-phosphate. Second, the mitochondrial outer membrane enzyme glycerol-3-phosphate acyltransferase esterifies an acyl-group to the sn-1 position of sn-glycerol 3-phosphate to form 1-acyl-sn-glycerol 3-phosphate (lysophosphatidic acid or LPA). The next three steps are localized to the endoplasmic reticulum membrane. The enzyme 1-acyl-sn-glycerol-3-phosphate acyltransferase converts LPA into phosphatidic acid (1,2-diacyl-sn-glycerol 3-phosphate) by esterifying an acyl-group to the sn-2 position of the glycerol backbone. Next, magnesium-dependent phosphatidate phosphatase catalyzes the conversion of phosphatidic acid into diacylglycerol. Last, the enzyme diacylglycerol O-acyltransferase synthesizes triacylglycerol from diacylglycerol and a fatty acyl-CoA.

Reactions
1. NADH + Dihydroxyacetone phosphate + Hydrogen Ion => NAD + Glycerol 3-phosphate; catalyst: Glycerol-3-phosphate dehydrogenase [NAD(+)], cytoplasmic (Gpd1l)
2. Palmitoleyl-CoA + Glycerol 3-phosphate => Coenzyme A + LPA(16:1(9Z)/0:0); catalyst: Glycerol-3-phosphate acyltransferase 2, mitochondrial (Gpat2)
3. Transport: LPA(16:1(9Z)/0:0) [Mitochondrial Outer Membrane] => LPA(16:1(9Z)/0:0) [Endoplasmic Reticulum Membrane]
4. LPA(16:1(9Z)/0:0) + Oleoyl-CoA => Coenzyme A + PA(16:1(9Z)/18:1(9Z)); catalyst: 1-acylglycerol-3-phosphate O-acyltransferase 1
5. PA(16:1(9Z)/18:1(9Z)) + Water => DG(16:1(9Z)/18:1(9Z)/0:0) + Phosphate; catalyst: Lipin 2
6. Tetracosanoyl-CoA + DG(16:1(9Z)/18:1(9Z)/0:0) => Coenzyme A + TG(16:1(9Z)/18:1(9Z)/24:0); catalyst: Diacylglycerol O-acyltransferase (Dgat1)

Linked pathways
Glycolysis via Dihydroxyacetone phosphate

Proteins
Glycerol-3-phosphate dehydrogenase [NAD(+)] (Gpd1l, D3ZAP9); Glycerol-3-phosphate acyltransferase 2, mitochondrial (Gpat2, D3ZI76); 1-acylglycerol-3-phosphate O-acyltransferase 1; Lipin 2; Diacylglycerol O-acyltransferase 1 (Dgat1, Q9ERM3)

Metabolites
Coenzyme A; DG(16:1(9Z)/18:1(9Z)/0:0); Dihydroxyacetone phosphate; Glycerol 3-phosphate; Hydrogen Ion; LPA(16:1(9Z)/0:0); NAD; NADH; Oleoyl-CoA; PA(16:1(9Z)/18:1(9Z)); Palmitoleyl-CoA; Phosphate; TG(16:1(9Z)/18:1(9Z)/24:0); Tetracosanoyl-CoA; Water

References
PMID 15057822, PMID 22673903